Inorganic Ion Transport and Metabolism in an organism or community that the file does not name
Subsystem of bin20.fa_assembly.RAST.mdl (vicru93/Community-scale-metabolic-modelling-in-AD), a genome-scale metabolic model of an organism or community that the file does not name. It holds 5 reactions and 12 genes.
The model file names no subsystems; reactions are grouped by the subsystem or pathway that their identifiers have in BiGG, VMH, KEGG or MetaCyc, so a group may be only a fragment of its pathway.

1. Copper-transporting ATPase (rxn05528_c0), EC 3.6.3.4, 3.6.3.-
   H2O [cytosol] + ATP [cytosol] + Cu2+ [cytosol] => ADP [cytosol] + Phosphate [cytosol] + Cu2+ [extracellular space] + H+ [cytosol]
   Genes: bin20.fa_assembly.RAST.CDS.291 and bin20.fa_assembly.RAST.CDS.637 and bin20.fa_assembly.RAST.CDS.218 and bin20.fa_assembly.RAST.CDS.3500

2. iron (II) transport via diffusion (extracellular to periplasm) (rxn08475_c0)
   Fe2+ [cytosol] <=> Fe2+ [extracellular space]
   Genes: bin20.fa_assembly.RAST.CDS.1339 and bin20.fa_assembly.RAST.CDS.300 and bin20.fa_assembly.RAST.CDS.604 and bin20.fa_assembly.RAST.CDS.1339_mRNA and bin20.fa_assembly.RAST.CDS.300_mRNA and bin20.fa_assembly.RAST.CDS.604_mRNA

3. cobalt (Co+2) transport via diffusion (extracellular to periplasm) (rxn08241_c0)
   Co2+ [cytosol] <=> Co2+ [extracellular space]
   Genes: bin20.fa_assembly.RAST.CDS.2161_mRNA and bin20.fa_assembly.RAST.CDS.2161

4. Mercury (Hg+2) ABC transporter (periplasm) (rxn08715_c0)
   H2O [cytosol] + ATP [cytosol] + Hg2+ [cytosol] => ADP [cytosol] + Phosphate [cytosol] + H+ [cytosol] + Hg2+ [extracellular space]
   Genes: bin20.fa_assembly.RAST.CDS.291 and bin20.fa_assembly.RAST.CDS.637 and bin20.fa_assembly.RAST.CDS.218 and bin20.fa_assembly.RAST.CDS.3500

5. enterobactin Fe(III) binding (spontaneous) (rxn08502_e0)
   Enterobactin + fe3 <=> Fe-enterochlin  (extracellular space)